Lipopolysaccharide biosynthesis in Salmonella enterica subsp enterica serovar Enteritidis str 607307 2
Subsystem of AGORA2 Salmonella enterica subsp enterica serovar Enteritidis str 607307 2, a genome-scale metabolic model of Salmonella enterica subsp enterica serovar Enteritidis str 607307 2, version 2.01. It holds 30 reactions and 24 genes.

- D-Arabinose 5-phosphate + H2O + Phosphoenolpyruvate <=> 3-Deoxy-D-manno-octulosonate 8-phosphate + phosphate in the cytosol. 3-deoxy-D-manno-octulosonic-acid 8-phosphate synthease, reversible (EC 2.5.1.55), encoded by SEEE3072_RS39170.
- H2O + 3-Deoxy-D-manno-octulosonate 8-phosphate => 3-Deoxy-D-manno-2-octulosonate + phosphate in the cytosol. 3-deoxy-manno-octulosonate-8-phosphatase (EC 3.1.3.45), encoded by SEEE3072_RS44015.
- CTP + 3-Deoxy-D-manno-2-octulosonate => CMP-3-deoxy-D-manno-octulosonate + Diphosphate in the cytosol. 3-deoxy-manno-octulosonate cytidylyltransferase (EC 2.7.7.38), encoded by SEEE3072_RS42890.
- CMP-3-deoxy-D-manno-octulosonate + KDO-lipid IV(A) <=> CMP + H+ + KDO(2)-lipid IV(A) in the cytosol. 3-deoxy-D-manno-octulosonic acid transferase (EC 2.4.99.13), no gene assigned.
- Dodecanoyl-ACP (n-C12:0ACP) + KDO(2)-lipid IV(A) => acyl carrier protein + KDO(2)-lipid IV(A) with laurate in the cytosol. Endotoxin Synthesis (lauroyl transferase) (EC 2.3.1.-), encoded by SEEE3072_RS25385 or SEEE3072_RS38490 or SEEE3072_RS35565.
- KDO(2)-lipid IV(A) with laurate + Myristoyl-ACP (n-C14:0ACP) => acyl carrier protein + KDO(2)-lipid (A) in the cytosol. Endotoxin Synthesis (myristoyl transferase) (EC 2.3.1.-), no gene assigned.
- ADP-L-glycero-D-manno-heptose + KDO(2)-lipid (A) => ADP + H+ + heptosyl-kdo2-lipidA in the cytosol. heptosyltransferase I (LPS core synthesis) (EC 2.4.1.-), encoded by SEEE3072_RS27575.
- ADP-L-glycero-D-manno-heptose + heptosyl-kdo2-lipidA => ADP + H+ + heptosyl-heptosyl-kdo2-lipidA in the cytosol. heptosyltransferase II (LPS core synthesis) (EC 2.4.1.-), encoded by SEEE3072_RS27580.
- ATP + heptosyl-heptosyl-kdo2-lipidA => ADP + H+ + phospho-heptosyl-heptosyl-kdo2-lipidA in the cytosol. LPS heptose kinase I (LPS core synthesis) (EC 2.7.1.166), encoded by SEEE3072_RS27530.
- ADP-L-glycero-D-manno-heptose + phospho-heptosyl-heptosyl-kdo2-lipidA => ADP + H+ + heptosyl-phospho-heptosyl-heptosyl-kdo2-lipidA in the cytosol. heptosyltransferase III (LPS core synthesis) (EC 2.4.1.-), encoded by SEEE3072_RS27520.
- ATP + heptosyl-phospho-heptosyl-heptosyl-kdo2-lipidA => ADP + H+ + phospho-heptosyl-phospho-heptosyl-heptosyl-kdo2-lipidA in the cytosol. LPS heptose kinase II (LPS core synthesis) (EC 2.7.1.167), encoded by SEEE3072_RS27555.
- CMP-3-deoxy-D-manno-octulosonate + phospho-heptosyl-phospho-heptosyl-heptosyl-kdo2-lipidA => CMP + H+ + kdo-phospho-heptosyl-phospho-heptosyl-heptosyl-kdo2-lipidA in the cytosol. 3-deoxy-D-manno-octulosonic acid transferase III (LPS core biosynthesis) (EC 2.4.99.12), encoded by SEEE3072_RS27560.
- dTDP-L-rhamnose + kdo-phospho-heptosyl-phospho-heptosyl-heptosyl-kdo2-lipidA => dTDP + H+ + inner core oligosaccharide lipid A (E coli) in the cytosol. rhamnosyltransferase I (LPS core biosynthesis) (EC 2.4.1.-), no gene assigned.
- inner core oligosaccharide lipid A (E coli) + UDPglucose => glucosyl-inner core oligosaccharide lipid A + H+ + UDP in the cytosol. glucosyltransferase I (LPS core synthesis) (EC 2.4.1.-), encoded by SEEE3072_RS27525.
- glucosyl-inner core oligosaccharide lipid A + UDPglucose => galactosyl-glucosyl-inner core oligosaccharide lipid A + H+ + UDP in the cytosol. galactosyltransferase I (LPS core synthesis) (EC 2.4.1.-), encoded by SEEE3072_RS27540.
- galactosyl-glucosyl-inner core oligosaccharide lipid A + UDPglucose => glucosyl-galactosyl-glucosyl-inner core oligosaccharide lipid A + H+ + UDP in the cytosol. glucosyltransferase II (LPS core synthesis) (EC 2.4.1.-), encoded by SEEE3072_RS48665.
- glucosyl-galactosyl-glucosyl-inner core oligosaccharide lipid A + UDPglucose => glucosyl-glucosyl-galactosyl-glucosyl-inner core oligosaccharide lipid A + H+ + UDP in the cytosol. glucosyltransferase III (LPS core synthesis) (EC 2.4.1.-), no gene assigned.
- ADP-L-glycero-D-manno-heptose + glucosyl-glucosyl-galactosyl-glucosyl-inner core oligosaccharide lipid A => ADP + core oligosaccharide lipid A + H+ in the cytosol. heptosyltransferase IV (LPS core synthesis) (EC 2.4.1.56), encoded by SEEE3072_RS27565.
- CMP-3-deoxy-D-manno-octulosonate + 2,3,23-Tetrakis(beta-hydroxymyristoyl)-D-glucosaminyl-1,6-beta-D-glucosamine 1,4-bisphosphate => CMP + H+ + KDO-lipid IV(A) in the cytosol. 3-deoxy-D-manno-octulosonic acid transferase (EC 2.4.99.12), no gene assigned.
- Sedoheptulose 7-phosphate <=> D-Glycero-D-manno-heptose 7-phosphate in the cytosol. sedoheptulose 7-phosphate isomerase (reversible) (EC 5.3.1.-), no gene assigned.
- ATP + D-Glycero-D-manno-heptose 7-phosphate => ADP + D-Glycero-D-manno-heptose 1,7-bisphosphate + H+ in the cytosol. D-glycero-D-manno-heptose 7-phosphate kinase (EC 2.7.1.167, 2.7.7.70), no gene assigned.
- D-Glycero-D-manno-heptose 1,7-bisphosphate + H2O => D-Glycero-D-manno-heptose 1-phosphate + phosphate in the cytosol. D-glycero-D-manno-heptose 1,7-bisphosphate phosphatase (EC 3.1.3.82, 3.1.3.83), encoded by SEEE3072_RS33075.
- ATP + D-Glycero-D-manno-heptose 1-phosphate + H+ => ADP-D-glycero-D-manno-heptose + Diphosphate in the cytosol. D-glycero-D-manno-hepose 1-phosphate adenyltransferase (EC 2.7.1.167, 2.7.7.70), no gene assigned.
- ADP-D-glycero-D-manno-heptose => ADP-L-glycero-D-manno-heptose in the cytosol. ADP-D-glycero-D-manno-heptose epimerase (EC 5.1.3.20), encoded by SEEE3072_RS27585.
- dTDP-4-dehydro-6-deoxy-L-mannose(2-) + H+ + NADPH <=> dTDP-L-rhamnose + NADP+ in the cytosol. dTDP-4-dehydrorhamnose reductase, reversible (EC 1.1.1.133), encoded by SEEE3072_RS36320.
- H2O + UDP-3-O-(3-hydroxytetradecanoyl)-N-acetylglucosamine => Acetate + UDP-3-O-(3-hydroxytetradecanoyl)-D-glucosamine in the cytosol. UDP-3-O-acetylglucosamine deacetylase (EC 3.5.1.108), encoded by SEEE3072_RS33665.
- (R)-3-Hydroxytetradecanoyl-[acyl-carrier protein] + UDP-3-O-(3-hydroxytetradecanoyl)-D-glucosamine => acyl carrier protein + H+ + UDP-2,3-bis(3-hydroxytetradecanoyl)glucosamine in the cytosol. UDP-3-O-(3-hydroxymyristoyl)glucosamine acyltransferase (EC 2.3.1.191), encoded by SEEE3072_RS33185.
- 2,3-Bis(3-hydroxytetradecanoyl)-beta-D-glucosaminyl 1-phosphate + UDP-2,3-bis(3-hydroxytetradecanoyl)glucosamine => H+ + Lipid A Disaccharide + UDP in the cytosol. Lipid A disaccaride synthase (EC 2.4.1.182), encoded by SEEE3072_RS33170.
- ATP + Lipid A Disaccharide => ADP + H+ + 2,3,23-Tetrakis(beta-hydroxymyristoyl)-D-glucosaminyl-1,6-beta-D-glucosamine 1,4-bisphosphate in the cytosol. Tetraacyldisaccharide 4kinase (EC 2.7.1.130), encoded by SEEE3072_RS42875.
- H2O + UDP-2,3-bis(3-hydroxytetradecanoyl)glucosamine => 2 H+ + 2,3-Bis(3-hydroxytetradecanoyl)-beta-D-glucosaminyl 1-phosphate + UMP in the cytosol. UDP-sugar hydrolase (EC 3.6.1.45), encoded by SEEE3072_RS30785.